Phenylalanine, tyrosine and tryptophan biosynthesis in Borrelia turicatae 91E135
Subsystem of KBase model GCF_000012085.2, a genome-scale metabolic model of Borrelia turicatae 91E135. It holds 7 reactions.
The model file names no subsystems; reactions are grouped by the subsystem or pathway that their identifiers have in BiGG, VMH, KEGG or MetaCyc, so a group may be only a fragment of its pathway.

- H2O + Phosphoenolpyruvate + D-Erythrose4-phosphate → Phosphate + DAHP in the cytosol. Phosphoenolpyruvate:D-erythrose-4-phosphate C-(1-carboxyvinyl)transferase (phosphate hydrolysing, 2-carboxy-2-oxoethyl-forming) (EC 2.5.1.54, 4.1.2.15), no gene assigned. KEGG R01826.
- DAHP → Phosphate + 5-Dehydroquinate in the cytosol. 2-Dehydro-3-deoxy-D-arabino-heptonate 7-phosphate phosphate-lyase (cyclyzing) (EC 4.2.3.4), no gene assigned. KEGG R03083.
- 5-Dehydroquinate → H2O + 3-Dehydroshikimate in the cytosol. 3-Dehydroquinate hydro-lyase (EC 4.2.1.10), no gene assigned. KEGG R03084.
- 3-Dehydroshikimate → H2O + Protocatechuate in the cytosol. 3-Dehydroshikimate hydro-lyase (EC 4.2.1.118), no gene assigned. KEGG R01627.
- Anthranilate + PRPP → PPi + H+ + N-5-phosphoribosyl-anthranilate in the cytosol. N-(5-Phospho-D-ribosyl)anthranilate:pyrophosphate phosphoribosyl-transferase (EC 2.4.2.18), no gene assigned. KEGG R01073.
- N-5-phosphoribosyl-anthranilate → 1-(2-carboxyphenylamino)-1-deoxyribulose 5-phosphate in the cytosol. N-(5-Phospho-beta-D-ribosyl)anthranilate ketol-isomerase (EC 5.3.1.24), no gene assigned. KEGG R03509.
- H+ + 1-(2-carboxyphenylamino)-1-deoxyribulose 5-phosphate → H2O + CO2 + Indoleglycerol phosphate in the cytosol. 1-(2-Carboxyphenylamino)-1-deoxy-D-ribulose-5-phosphate carboxy-lyase(cyclizing) (EC 4.1.1.48), no gene assigned. KEGG R03508.